2702.465 (emmamglass/bacterialvaginosis_interactions): Purine metabolism
Organism: Gardnerella vaginalis
38 reactions and 29 genes.
The model file names no subsystems; reactions are grouped by the subsystem or pathway that their identifiers have in BiGG, VMH, KEGG or MetaCyc, so a group may be only a fragment of its pathway.
Gene identifiers with a prefix, such as rhz:RHPLAN_22740, appear to be sequence matches in KEGG and can belong to other species.

- ATP -> PPi + H+ + cAMP in the cytosol. Adenylate Cyclase, Nucleus (EC 4.6.1.1), encoded by rhz:RHPLAN_22740 or arp:NIES39_A07050 or aba:Acid345_2395 or same:SAMCFNEI73_pA0217 or ter:Tery_3412.
- GTP -> cGMP + PPi + H+ in the cytosol. Guanylate Cyclase, Nucleus (EC 4.6.1.1, 4.6.1.2), encoded by rhz:RHPLAN_22740 or arp:NIES39_A07050 or aba:Acid345_2395 or same:SAMCFNEI73_pA0217 or ter:Tery_3412.
- dAMP + ATP + H+ <-> dADP + ADP in the cytosol. Atp:Damp Phosphotransferase (EC 2.7.4.11, 2.7.4.3), encoded by gvg:HMPREF0421_21262.
- Phosphoenolpyruvate + H+ + dADP <-> dATP + Pyruvate in the cytosol. dATP:pyruvate 2-O-phosphotransferase (EC 2.7.1.40), encoded by gva:HMPREF0424_0607.
- GDP + Phosphoenolpyruvate + H+ <-> Pyruvate + GTP in the cytosol. GTP:pyruvate 2-O-phosphotransferase (EC 2.7.1.40), encoded by gva:HMPREF0424_0607.
- dGDP + Phosphoenolpyruvate + H+ <-> dGTP + Pyruvate in the cytosol. dATP:pyruvate O2-phosphotransferase (EC 2.7.1.40), encoded by gva:HMPREF0424_0607.
- H2O + dGTP -> dGMP + PPi + 2 H+ in the cytosol. 2'-Deoxyguanosine 5'-triphosphate diphosphohydrolase (EC 3.6.1.-, 3.6.1.19), encoded by gva:HMPREF0424_0340 or cst:CLOST_0588.
- ADP + trdrd <-> H2O + dADP + trdox in the cytosol. 2'-Deoxyadenosine 5'-diphosphate:oxidized-thioredoxin (EC 1.17.4.1), encoded by naa:Nps_03390 or gva:HMPREF0424_0176 or gvh:HMPREF9231_0189.
- GDP + trdrd <-> H2O + dGDP + trdox in the cytosol. 2'-Deoxyguanosine 5'-diphosphate:oxidized-thioredoxin (EC 1.17.4.1), encoded by naa:Nps_03390 or gva:HMPREF0424_0176 or gvh:HMPREF9231_0189.
- AMP + ATP + H+ <-> 2 ADP in the cytosol. Adenylokinase (EC 2.7.4.3), encoded by gvg:HMPREF0421_21262.
- 5-Amino-4-imidazolecarboxyamide + PRPP -> AICAR + PPi + H+ in the cytosol. 1-(5'-Phosphoribosyl)-5-Amino-4-Imidazolecarboxamide:Pyrophosphate Phosphoribosyltransferase (EC 2.4.2.7), encoded by syf:Synpcc7942_2454.
- SAICAR <-> Fumarate + AICAR in the cytosol. 6-N-(1,2-Dicarboxyethyl)Amp Amp-Lyase (EC 4.3.2.2), encoded by gva:HMPREF0424_0707.
- Adenylosuccinate <-> AMP + Fumarate in the cytosol. 6-N-(1,2-dicarboxyethyl)AMP AMP-lyase (EC 4.3.2.2), encoded by gva:HMPREF0424_0707.
- H2O + ATP -> ADP + Phosphate + H+ in the cytosol. 3.6.4.9-RXN (EC 3.6.1.15, 3.6.1.3, 3.6.1.5), encoded by saf:SULAZ_1426 or mbur:EQU24_09900 or ckn:Calkro_0350.
- APS + PPi -> Sulfate + ATP in the cytosol. Sulfate Adenylyltransferase (EC 2.7.7.4), encoded by gak:X907_0578 or rpd:RPD_1153.
- ATP + APS <-> 3-phosphoadenylylsulfate + ADP + H+ in the cytosol. Adenylylsulfate Kinase (EC 2.7.1.25), encoded by gak:X907_0578 or rpd:RPD_1153.
- AppppA + H2O <-> ATP + AMP + H+ in the cytosol. P1,P4-Bis(5'-Adenosyl)-Tetraphosphate Adenylohydrolase (EC 3.6.1.17, 3.6.1.61), encoded by tth:TT_C1859 or pas:Pars_2202.
- XppppX + H2O -> XTP + H+ + XMP in the cytosol. P1,P4-Bis(5'-nucleosyl)-tetraphosphate nucleotidohydrolase (EC 3.6.1.17), encoded by tth:TT_C1859 or pas:Pars_2202.
- XMP + ATP + NH3 -> PPi + AMP + 3 H+ + GMP in the cytosol. Gmp Synthetase (EC 6.3.4.1, 6.3.5.2), encoded by gva:HMPREF0424_0626.
- H2O + ATP + L-Glutamine + XMP -> PPi + AMP + L-Glutamate + 3 H+ + GMP in the cytosol. GMP synthase (EC 6.3.5.2), encoded by gva:HMPREF0424_0626.
- XTP + H2O -> PPi + 2 H+ + XMP in the cytosol. XTP pyrophosphohydrolase (EC 3.6.1.-, 3.6.1.19, 3.6.1.66), encoded by gva:HMPREF0424_0340 or cst:CLOST_0588.
- GppppG + H2O -> GTP + H+ + GMP in the cytosol. Bis(5'-Nucleosyl)-Tetraphosphatase (Asymmetrical) (EC 3.6.1.17), encoded by tth:TT_C1859 or pas:Pars_2202.
- ADPribose + H2O -> AMP + 2 H+ + ribose-5-phosphate in the cytosol. Adp-Ribose Pyrophosphatase (EC 3.6.1.-, 3.6.1.13, 3.6.1.21), encoded by abf:AMK58_07700.
- dITP + H2O -> dIMP + PPi + 2 H+ in the cytosol. 2'-Deoxyinosine-5'-triphosphate pyrophosphohydrolase (EC 3.6.1.-, 3.6.1.19), encoded by gva:HMPREF0424_0340 or cst:CLOST_0588.
- H2O + GTP -> PPi + 2 H+ + GMP in the cytosol. GTP diphosphohydrolase (diphosphate-forming) (EC 3.6.1.19, 3.6.1.8), encoded by gva:HMPREF0424_0340 or cst:CLOST_0588.
- ITP + H2O -> IMP + PPi + 2 H+ in the cytosol. Inosine 5'-triphosphate pyrophosphohydrolase (EC 3.6.1.-, 3.6.1.19, 3.6.1.8), encoded by gva:HMPREF0424_0340 or cst:CLOST_0588.
- GTP + L-Aspartate + IMP -> Adenylosuccinate + Phosphate + GDP + 2 H+ in the cytosol. ADENYLOSUCCINATE-SYNTHASE-RXN (EC 6.3.4.4), encoded by gva:HMPREF0424_0115.
- Inosine + H2O <-> HYXN + beta-D-Ribofuranose in the cytosol. Inosinase (EC 3.2.2.1, 3.2.2.2), encoded by gvg:HMPREF0421_20900.
- Guanosine + H2O <-> Guanine + beta-D-Ribofuranose in the cytosol. Guanosine ribohydrolase (EC 3.2.2.1), encoded by gvg:HMPREF0421_20900.
- Guanine + PRPP -> GMP + PPi + H+ in the cytosol. Diphosphate 5-Phospho-Alpha-D-Ribosyltransferase (EC 2.4.2.22, 2.4.2.7, 2.4.2.8), encoded by syf:Synpcc7942_2454 or gva:HMPREF0424_0364.
- H2O + H+ + Guanine -> NH3 + XAN in the cytosol. Guanine Deaminase (EC 3.5.4.3), encoded by rru:Rru_A0650.
- XAN + PRPP -> PPi + H+ + XMP in the cytosol. Xmp:Pyrophosphate Phosphoribosyltransferase (EC 2.4.2.22, 2.4.2.8), encoded by gva:HMPREF0424_0364.
- Xanthosine + H2O <-> D-Ribose + XAN in the cytosol. RXN0-363 (EC 3.2.2.1, 3.2.2.8), encoded by gvg:HMPREF0421_20900.
- Adenosine + H2O <-> Adenine + beta-D-Ribofuranose in the cytosol. N-Ribosyladenine Ribohydrolase (EC 3.2.2.1, 3.2.2.7), encoded by gvg:HMPREF0421_20900.
- PRPP + Adenine -> PPi + AMP + H+ in the cytosol. ADENPRIBOSYLTRAN-RXN (EC 2.4.2.7, 2.4.2.8), encoded by syf:Synpcc7942_2454.
- ATP + GTP <-> AMP + 2 H+ + Guanosine 5'-triphosphate,3'-diphosphate in the cytosol. Gtp Diphosphokinase (EC 2.7.6.5), encoded by gva:HMPREF0424_0704.
- Guanosine 5'-triphosphate,3'-diphosphate + H2O -> Guanosine 3',5'-bis(diphosphate) + Phosphate + H+ in the cytosol. Guanosine-5'-Triphosphate,3'-Diphosphate Pyrophosphatase (EC 3.6.1.11, 3.6.1.40), encoded by gva:HMPREF0424_0667.
- H2O + Guanosine 3',5'-bis(diphosphate) -> PPi + GDP in the cytosol. Guanosine-3',5'-bis(diphosphate) 3'-pyrophosphohydrolase (EC 3.1.7.2), encoded by gva:HMPREF0424_0704.